One subsystem of AGORA2 Acinetobacter baumannii OIFC074, a genome-scale metabolic model of Acinetobacter baumannii OIFC074, version 2.01: 4 reactions and 2 genes.

1. salicylate,NADH:oxygen oxidoreductase, EC 1.14.13.1
   4-Hydroxymethylsalicylate + 2 H+ + NADH + O2 -> 4-Hydroxymethylcatechol + CO2 + H2O + NAD+  (cytosol)
   Genes: ACIN5074_RS21570
   MetaNetX MNXR74932

2. salicylate,NADH:oxygen oxidoreductase, EC 1.14.13.1
   2 H+ + m-Cresotic acid + NADH + O2 -> 4-Methylcatechol + CO2 + H2O + NAD+  (cytosol)
   Genes: ACIN5074_RS21570
   MetaNetX MNXR60327

3. Acetyl-CoA:acetoacetyl-CoA transferase, alpha subunit (EC 2.8.3.8), EC 2.8.3.-
   Naphthyl-2-methyl-succinic acid + Succinyl-CoA <-> Naphthyl-2-methyl-succinyl-CoA + Succinate  (cytosol)
   Genes: ACIN5074_RS10755 and unknown gene
   MetaNetX MNXR74912

4. salicylate,NADH:oxygen oxidoreductase, EC 1.14.13.1
   3-Methylsalicylate + 2 H+ + NADH + O2 -> 3-Methylcatechol + CO2 + H2O + NAD+  (cytosol)
   Genes: ACIN5074_RS21570
   MetaNetX MNXR60320

Subsystem: Naphthalene degradation